GLYOXYLATE AND DICARBOXYLATE METABOLISM in an organism or community that the file does not name
Subsystem of iCHO3K_cho_generic (LewisLabUCSD/iCHO3K), a genome-scale metabolic model of an organism or community that the file does not name. It holds 17 reactions and 34 genes.

1. glyoxylate oxidase (GLXO1)
   h2o + NAD+ + glyoxylate → 2 H+ + NADH + oxalate  (cytosol)
   Genes: 100689064 or 100770347 or 100751959 or 100751672

2. Glycolate dehydrogenase (NADP) (GLYCLTDy), EC 1.1.1.79
   H+ + NADPH + glyoxylate → NADP+ + glycolate c2h3o3  (cytosol)
   Genes: 100752744

3. Glycolate dehydrogenase (NADP), mitochondrial (GLYCLTDym), EC 1.1.1.79
   glyoxylate + H+ + NADPH → NADP+ + glycolate c2h3o3  (mitochondrion)

4. Glycolate oxidase, peroxisome (GLYCTO1p), EC 1.1.3.15
   o2 + glycolate c2h3o3 → glyoxylate + hydrogen peroxide  (peroxisome)
   Genes: 100771827 or 100773170

5. glyoxylate oxidase, peroxisomal (GLXO2p), EC 1.2.3.5
   glyoxylate + h2o + o2 → hydrogen peroxide + H+ + oxalate  (peroxisome)
   Genes: 100771827 or 100773170

6. hydroxypyruvate isomerase (HPI), EC 5.3.1.22
   hydroxypyruvate ⇌ 2-hydroxy-3-oxopropanoate  (cytosol)
   Genes: 100774763

7. hydroxypyruvate decarboxylase (HPYRDC), EC 4.1.1.40
   H+ + hydroxypyruvate → co2 + glycolaldehyde  (cytosol)

8. D-Fructose 1-phosphate D-glyceraldehyde-3-phosphate-lyase (FBA4), EC 4.1.2.19
   d-xylulose 1-phosphate ⇌ dihydroxyacetone phosphate + glycolaldehyde  (cytosol)
   Genes: 100771717 or 100760749 or 100755179 or 100753853

9. Glycolaldehyde dehydrogenase (GCALDD), EC 1.2.1.21
   h2o + NAD+ + glycolaldehyde → 2 H+ + NADH + glycolate c2h3o3  (cytosol)
   Genes: 100768227 or 100755596 or 100761706 or 100768654 or 100757658 or 100757371 or 100768367 or 100756509 or 100758951 or 100763332 or 100772304 or 100756470 or 100751303

10. hydroxypyruvate decarboxylase, mitochondria (HPYRDCm), EC 4.1.1.40
   H+ + hydroxypyruvate → co2 + glycolaldehyde  (mitochondrion)

11. Glycolaldehyde dehydrogenase, mitochondrial (GCALDDm), EC 1.2.1.21
   h2o + NAD+ + glycolaldehyde → 2 H+ + NADH + glycolate c2h3o3  (mitochondrion)
   Genes: 100756509 or 100765516 or 100772225 or 100764994 or 100764462 or 100754996

12. hydroxypyruvate reductase (NADH) (HPYRR2x)
   H+ + NADH + hydroxypyruvate → NAD+ + (s)-glycerate  (cytosol)
   Genes: 100752744 or 100770347 or 100689064 or 100770821

13. hydroxypyruvate reductase (NADH) (HPYRRx), EC 1.1.1.26, 1.1.1.29, 1.1.1.81
   H+ + NADH + hydroxypyruvate → NAD+ + d-glycerate  (cytosol)
   Genes: 100752744 or 100770347 or 100689064 or 100770821

14. glycerate kinase (GLYCK2), EC 2.7.1.165, 2.7.1.31
   atp c10h12n5o13p3 + d-glycerate → H+ + adp c10h12n5o10p2 + d-glycerate 2-phosphate  (cytosol)
   Genes: 100766079

15. Hydroxypyruvate reductase (NADPH) (HPYRRy), EC 1.1.1, 1.1.1.79, 1.1.1.81
   H+ + NADPH + hydroxypyruvate → NADP+ + d-glycerate  (cytosol)
   Genes: 100752744

16. ketohexokinase (D-xylulose) (KHK2)
   atp c10h12n5o13p3 + d-xylulose → H+ + adp c10h12n5o10p2 + d-xylulose 1-phosphate  (cytosol)
   Genes: 100763359

17. Phosphoglycolate phosphatase (PGLYCP), EC 3.1.3.18
   h2o + 2-phosphonatoglycolate(3-) → phosphate + glycolate c2h3o3  (cytosol)
   Genes: 100770052

Genes: 100771717, 100760749, 100755179, 100753853, 100768227, 100755596, 100761706, 100768654, 100757658, 100757371, 100768367, 100756509, 100758951, 100763332, 100772304, 100756470, 100751303, 100765516, 100772225, 100764994, 100764462, 100754996, 100689064, 100770347, 100751959, 100751672, 100771827, 100773170, 100766079, 100752744, 100774763, 100770821, 100763359, 100770052